Fatty acid oxidation in Escherichia coli FRIK920
Subsystem of AGORA2 Escherichia coli FRIK920, a genome-scale metabolic model of Escherichia coli FRIK920, version 2.01. It holds 21 reactions and 24 genes.

- Acetyl-CoA + Butanoyl-CoA ⇌ 3-Oxohexanoyl-CoA + CoA in the cytosol. acetyl-CoA C-acyltransferase (butanoyl-CoA) (r) (EC 2.3.1.16), encoded by (WP_000531969.1 or ECFRIK920_RS26000 or ECFRIK920_RS17830 or WP_000438736.1) or (ECFRIK920_RS26000 or ECFRIK920_RS17830 or WP_000656027.1 or ECFRIK920_RS21200).
- Acetyl-CoA + Hexanoyl-CoA (n-C6:0CoA) ⇌ 3-Oxooctanoyl-CoA + CoA in the cytosol. acetyl-CoA C-acyltransferase (hexanoyl-CoA) (r) (EC 2.3.1.16), encoded by ECFRIK920_RS17830 or WP_000438736.1 or ECFRIK920_RS26000 or WP_000531969.1.
- Acetyl-CoA + Octanoyl-CoA (n-C8:0CoA) ⇌ 3-Oxodecanoyl-CoA + CoA in the cytosol. acetyl-CoA C-acyltransferase (octanoyl-CoA) (r) (EC 2.3.1.16), encoded by WP_000531969.1 or ECFRIK920_RS26000 or WP_000438736.1 or ECFRIK920_RS17830.
- Acetyl-CoA + Decanoyl-CoA (n-C10:0CoA) ⇌ 3-Oxododecanoyl-CoA + CoA in the cytosol. acetyl-CoA C-acyltransferase (decanoyl-CoA) (r) (EC 2.3.1.16), encoded by WP_000438736.1 or ECFRIK920_RS17830 or WP_000531969.1 or ECFRIK920_RS26000.
- Acetyl-CoA + Dodecanoyl-CoA (n-C12:0CoA) ⇌ 3-Oxotetradecanoyl-CoA + CoA in the cytosol. acetyl-CoA C-acyltransferase (dodecanoyl-CoA) (r) (EC 2.3.1.16), encoded by ECFRIK920_RS17830 or WP_000438736.1 or WP_000531969.1 or ECFRIK920_RS26000.
- Acetyl-CoA + Tetradecanoyl-CoA (n-C14:0CoA) ⇌ 3-oxopalmitoyl-CoA(4-) + CoA in the cytosol. acetyl-CoA C-acyltransferase (tetradecanoyl-CoA) (r) (EC 2.3.1.16), encoded by ECFRIK920_RS17830 or WP_000438736.1 or WP_000531969.1 or ECFRIK920_RS26000.
- H2O + O-Acylcarnitine ⇌ R total + L-Carnitine + H+ in the cytosol. O-Acylcarnitine acylhydrolase, encoded by WP_000815412.1 or ECFRIK920_RS05685.
- L-Carnitine + crotonobetainyl-CoA ⇌ L-Carnitinyl-CoA + crotonobetaine in the cytosol. crotonobetainyl-CoA: carnitine CoA transferase (EC 2.8.3.21), encoded by ECFRIK920_RS01670.
- gamma-butyrobetainyl-CoA + NAD+ ⇌ crotonobetainyl-CoA + H+ + NADH in the cytosol. Butyrobetainyl-CoA conversion to crotonobetainyl-CoA, no gene assigned.
- cis,cis-11,14-eicosadienoyl-CoA + H2O → CoA + Cis,Cis-11,14-Eicosadienoic Acid + H+ in the cytosol. Acylcoa Hydrolase, Cis, Cis-11, 14-Eicosadienoyl Coenzyme A, encoded by WP_000419031.1 or ECFRIK920_RS16905 or ECFRIK920_RS03580.
- (13Z,16Z)-Docosadi-13,16-enoyl-CoA + H2O ⇌ CoA + 13,16-Docosadienoic acid + 2 H+ in the cytosol. (13Z,16Z)-Docosadi-13,16-enoyl-CoA hydrolase, encoded by ECFRIK920_RS16905 or ECFRIK920_RS03580 or WP_000419031.1.
- H2O + Octanoyl-ACP (n-C8:0ACP) → acyl carrier protein + H+ + octanoate (n-C8:0) in the cytosol. fatty-acyl-ACP hydrolase (EC 3.1.2.21), encoded by ECFRIK920_RS16905 or ECFRIK920_RS03580 or WP_000419031.1.
- acyl carrier protein + Acetyl-CoA ⇌ Acetyl-ACP + CoA in the cytosol. Acetyl Coenzyme A Acp Transacylase (EC 2.3.1.38), encoded by (ECFRIK920_RS09130 or ECFRIK920_RS08325) and ECFRIK920_RS09110.
- Decanoyl-ACP (n-C10:0ACP) + H2O ⇌ acyl carrier protein + caprate + H+ in the cytosol. fatty-acyl-ACP hydrolase, encoded by WP_000419031.1 or ECFRIK920_RS03580 or ECFRIK920_RS16905.
- acyl carrier protein + Malonyl-CoA ⇌ CoA + Malonyl-[acyl-carrier protein] in the cytosol. Malonyl Coenzyme A-Acp Transacylase (EC 2.3.1.85), encoded by ECFRIK920_RS08330 or ECFRIK920_RS09115 or ECFRIK920_RS31645.
- (S)-3-Hydroxyacyl-CoA + NAD+ ⇌ 3-Oxoacyl-CoA + H+ + NADH in the cytosol. (3S)-3-Hydroxyacyl-CoA:NAD+ oxidoreductase, encoded by ECFRIK920_RS17825 or ECFRIK920_RS26005.
- clupanodonyl CoA + H2O → clupanodonic acid + CoA + H+ in the cytosol. Palmitoyl Coenzyme A Hydrolase (EC 3.1.2.2), encoded by ECFRIK920_RS03580 or ECFRIK920_RS16905 or WP_000419031.1.
- 11Z,14Z,17Z-Eicosatrienoyl Coenzyme A + H2O → 11,14,17-Eicosatrienoic acid + CoA + H+ in the cytosol. Palmitoyl Coenzyme A Hydrolase (EC 3.1.2.2), encoded by ECFRIK920_RS03580 or ECFRIK920_RS16905 or WP_000419031.1.
- adrenyl coenzyme A + H2O → adrenic acid + CoA + H+ in the cytosol. Palmitoyl Coenzyme A Hydrolase (EC 3.1.2.2), encoded by WP_000419031.1 or ECFRIK920_RS16905 or ECFRIK920_RS03580.
- O2 + Palmitoyl-CoA (n-C16:0CoA) + All-trans-Retinol → Retinyl Palmitate + CoA + H2O in the cytosol. Palmitoyl-CoA:retinol O-acyltransferase, encoded by WP_000582946.1 or WP_000086716.1 or ECFRIK920_RS17610.
- H2O + leukotriene C4(2-) ⇌ L-glutamate + Leukotriene D4 in the cytosol. (5-Glutamyl)-Peptide:Amino-Acid 5-Glutamyltransferase Arachidonic Acid Metabolism (EC 3.4.19.14), encoded by WP_000568414.1.